One subsystem of EMBL GEMs Enterococcus hirae ATCC 9790, a genome-scale metabolic model of Enterococcus hirae ATCC 9790: 10 reactions and 9 genes.
The model file names no subsystems; reactions are grouped by the subsystem or pathway that their identifiers have in BiGG, VMH, KEGG or MetaCyc, so a group may be only a fragment of its pathway.

- L-Arabinose + H+ + Nicotinamide adenine dinucleotide phosphate - reduced <=> Nicotinamide adenine dinucleotide phosphate + L Arabinitol in the cytosol. Arabinose reductase (EC 1.1.1.2, 1.1.1.21), encoded by I6I80_RS05010 [WP_010737777_1].
- H2O + Cellobiose => 2 D-Glucose in the extracellular space. Beta glucosidase  cellobiose (EC 3.2.1.21, 3.2.1.74), encoded by I6I80_RS06345 [WP_010737957_1].
- H2O + Alpha Methyl D glucoside => D-Glucose + Methanol in the extracellular space. Beta glucosidase  methyl alpha D glucoside (EC 3.2.1.21), encoded by I6I80_RS06345 [WP_010737957_1].
- H2O + Beta Methylglucoside => D-Glucose + Methanol in the extracellular space. Beta glucosidase (EC 3.2.1.21), encoded by I6I80_RS06345 [WP_010737957_1].
- 2 Glyoxylate + H+ => CO2 + 2 Hydroxy 3 oxopropanoate in the cytosol. Glyoxalate carboligase (EC 4.1.1.47), encoded by spxB [WP_010736783_1].
- (R)-Glycerate + Nicotinamide adenine dinucleotide <=> H+ + Nicotinamide adenine dinucleotide - reduced + 2 Hydroxy 3 oxopropanoate in the cytosol. 2 hydroxy 3 oxopropionate reductase  NAD (EC 1.1.1, 1.1.1.60), encoded by I6I80_RS01440 [WP_010738140_1].
- ATP + D Gluconate => 6-Phospho-D-gluconate + ADP + H+ in the cytosol. Gluconokinase (EC 2.7.1.12), encoded by I6I80_RS09765 [WP_010737233_1].
- 2 H2O + Dextrin => 2 D-Glucose in the cytosol. Maltodextrin glucosidase  dextrin, encoded by I6I80_RS08690 [WP_010737018_1].
- Beta D glucose 6 phosphate <=> Beta D Glucose 1 phosphate in the cytosol. B phosphoglucomutase (EC 5.4.2.6), encoded by pgmB [WP_010736920_1].
- H2O + Salicin 6-phosphate => D-Glucose 6-phosphate + 2 Hydroxymethyl phenol in the cytosol. Salicin 6 phosphate glucohydrolase (EC 3.2.1.86), encoded by I6I80_RS09680 [WP_010737244_1] or I6I80_RS06350 [WP_010737958_1].

Subsystem: Carbohydrates and related molecules